# Microbial metabolism in diverse environments - Alteromonas sp. BL110
KEGG pathway alta01120
Organism: Alteromonas sp. BL110 (Prokaryotes > Bacteria > other Gammaproteobacteria > Alteromonas)
Derived from the reference map by orthology, which does not show that the pathway is active here.
Only part of this genome's gene assignments is listed here.
Class: Pathway map

## Pentose phosphate pathway, oxidative phase, glucose-6P => ribulose-5P (module M00006, complete in this genome)
1. beta-D-Glucose 6-phosphate <=> D-Glucono-1,5-lactone 6-phosphate. beta-D-Glucose 6-phosphate + NADP+ <=> D-Glucono-1,5-lactone 6-phosphate + NADPH + H+ (R02736, EC 1.1.1.363, 1.1.1.49). Catalysed by glucose-6-phosphate 1-dehydrogenase: zwf (D1814_15550). Alternatively: beta-D-Glucose 6-phosphate + NAD+ <=> D-Glucono-1,5-lactone 6-phosphate + NADH + H+ (R10907, EC 1.1.1.363). Catalysed by glucose-6-phosphate 1-dehydrogenase: zwf.
2. D-Glucono-1,5-lactone 6-phosphate <=> 6-Phospho-D-gluconate. D-Glucono-1,5-lactone 6-phosphate + H2O <=> 6-Phospho-D-gluconate (R02035, EC 3.1.1.31). Catalysed by 6-phosphogluconolactonase: pgl (D1814_15555).
3. 6-Phospho-D-gluconate <=> D-Ribulose 5-phosphate. 6-Phospho-D-gluconate + NADP+ <=> D-Ribulose 5-phosphate + CO2 + NADPH + H+ (R01528, EC 1.1.1.44). Catalysed by 6-phosphogluconate dehydrogenase: D1814_15600. Alternatively: 6-Phospho-D-gluconate + NAD+ <=> D-Ribulose 5-phosphate + CO2 + NADH + H+ (R10221, EC 1.1.1.343). Catalysed by 6-phosphogluconate dehydrogenase: D1814_15600.

## Pentose phosphate pathway, non-oxidative phase, fructose-6P => ribose-5P (module M00007, complete in this genome)
1. D-Fructose 6-phosphate + D-Glyceraldehyde 3-phosphate <=> D-Erythrose 4-phosphate + D-Xylulose 5-phosphate (R01067, EC 2.2.1.1). Catalysed by transketolase: tkt (D1814_03805).
2. D-Erythrose 4-phosphate + D-Fructose 6-phosphate <=> Sedoheptulose 7-phosphate + D-Glyceraldehyde 3-phosphate. Sedoheptulose 7-phosphate + D-Glyceraldehyde 3-phosphate <=> D-Erythrose 4-phosphate + D-Fructose 6-phosphate (R08575, EC 2.2.1.2). Catalysed by transaldolase: tal (D1814_12400).
3. Sedoheptulose 7-phosphate + D-Glyceraldehyde 3-phosphate <=> D-Ribose 5-phosphate + D-Xylulose 5-phosphate (R01641, EC 2.2.1.1). Catalysed by transketolase: tkt.
4. D-Xylulose 5-phosphate <=> D-Ribulose 5-phosphate. Reaction R01529.
5. D-Ribulose 5-phosphate <=> D-Ribose 5-phosphate. D-Ribose 5-phosphate <=> D-Ribulose 5-phosphate (R01056, EC 5.3.1.6). Catalysed by ribose 5-phosphate isomerase A: rpiA (D1814_12885).

## Assimilatory sulfate reduction, sulfate => H2S (module M00176, complete in this genome)
1. Sulfate <=> Adenylyl sulfate. ATP + Sulfate <=> Diphosphate + Adenylyl sulfate (R00529, EC 2.7.7.4). Catalysed by sulfate adenylyltransferase subunit 1: cysN (D1814_01950); sulfate adenylyltransferase subunit 2: cysD (D1814_01935).
2. Adenylyl sulfate <=> 3'-Phosphoadenylyl sulfate. ATP + Adenylyl sulfate <=> ADP + 3'-Phosphoadenylyl sulfate (R00509, EC 2.7.1.25). Catalysed by adenylylsulfate kinase: cysC (D1814_01940).
3. 3'-Phosphoadenylyl sulfate <=> Sulfite. Reaction R02021.
4. Sulfite <=> Hydrogen sulfide. Hydrogen sulfide + 3 NADP+ + 3 H2O <=> Sulfite + 3 NADPH + 3 H+ (R00858, EC 1.8.1.2). Catalysed by sulfite reductase (NADPH) hemoprotein beta-component: cysI (D1814_10950).

## Further reactions
Acetyl-CoA <=> Malonyl-CoA. ATP + Acetyl-CoA + HCO3- <=> ADP + Orthophosphate + Malonyl-CoA (R00742, EC 6.4.1.2). Catalysed by acetyl-CoA carboxylase, biotin carboxylase subunit: accC (D1814_08385).
3-Hydroxypropionyl-CoA <=> Propenoyl-CoA. 3-Hydroxypropionyl-CoA <=> Propenoyl-CoA + H2O (R03045, EC 4.2.1.17). Catalysed by 3-hydroxyacyl-CoA dehydrogenase / enoyl-CoA hydratase / 3-hydroxybutyryl-CoA epimerase: fadJ (D1814_01870); 3-hydroxyacyl-CoA dehydrogenase / enoyl-CoA hydratase / 3-hydroxybutyryl-CoA epimerase / enoyl-CoA isomerase: fadB (D1814_04915).
Succinate <=> Fumarate. Quinone + Succinate <=> Hydroquinone + Fumarate (R02164, EC 1.3.5.1). Catalysed by succinate dehydrogenase membrane anchor subunit: sdhD (D1814_17845).
Crotonoyl-CoA <=> (S)-3-Hydroxybutanoyl-CoA. (S)-3-Hydroxybutanoyl-CoA <=> Crotonoyl-CoA + H2O (R03026, EC 4.2.1.17). Catalysed by 3-hydroxyacyl-CoA dehydrogenase / enoyl-CoA hydratase / 3-hydroxybutyryl-CoA epimerase: fadJ; 3-hydroxyacyl-CoA dehydrogenase / enoyl-CoA hydratase / 3-hydroxybutyryl-CoA epimerase / enoyl-CoA isomerase: fadB.
(S)-3-Hydroxybutanoyl-CoA <=> Acetoacetyl-CoA. (S)-3-Hydroxybutanoyl-CoA + NAD+ <=> Acetoacetyl-CoA + NADH + H+ (R01975, EC 1.1.1.35). Catalysed by 3-hydroxyacyl-CoA dehydrogenase / enoyl-CoA hydratase / 3-hydroxybutyryl-CoA epimerase: fadJ; 3-hydroxyacyl-CoA dehydrogenase / enoyl-CoA hydratase / 3-hydroxybutyryl-CoA epimerase / enoyl-CoA isomerase: fadB.
Acetoacetyl-CoA <=> Acetyl-CoA. 2 Acetyl-CoA <=> CoA + Acetoacetyl-CoA (R00238, EC 2.3.1.16). Catalysed by acetyl-CoA acyltransferase: fadI (D1814_01875), D1814_18945.
Succinate <=> Succinyl-CoA. ATP + Succinate + CoA <=> ADP + Orthophosphate + Succinyl-CoA (R00405, EC 6.2.1.5). Catalysed by succinyl-CoA synthetase alpha subunit: D1814_17815.
2-Oxoglutarate <=> Isocitrate. Isocitrate + NADP+ <=> 2-Oxoglutarate + CO2 + NADPH + H+ (R00267, EC 1.1.1.42). Catalysed by isocitrate dehydrogenase: D1814_18435.
Isocitrate <=> cis-Aconitate. Isocitrate <=> cis-Aconitate + H2O (R01900, EC 4.2.1.3). Catalysed by aconitate hydratase A / 2-methylisocitrate dehydratase: acnA (D1814_05920).
cis-Aconitate <=> Citrate. Citrate <=> cis-Aconitate + H2O (R01325, EC 4.2.1.3). Catalysed by aconitate hydratase A / 2-methylisocitrate dehydratase: acnA.
Oxaloacetate + Acetyl-CoA <=> Citrate. Citrate + CoA <=> Acetyl-CoA + H2O + Oxaloacetate (R00351, EC 2.3.3.5). Catalysed by 2-methylcitrate synthase: D1814_12150.
Isocitrate <=> Oxalosuccinate. Isocitrate + NADP+ <=> Oxalosuccinate + NADPH + H+ (R01899, EC 1.1.1.42). Catalysed by isocitrate dehydrogenase: D1814_18435.
Oxalosuccinate <=> 2-Oxoglutarate. Oxalosuccinate <=> 2-Oxoglutarate + CO2 (R00268, EC 1.1.1.42). Catalysed by isocitrate dehydrogenase: D1814_18435.
3-Phospho-D-glycerate <=> 3-Phospho-D-glyceroyl phosphate. ATP + 3-Phospho-D-glycerate <=> ADP + 3-Phospho-D-glyceroyl phosphate (R01512, EC 2.7.2.3). Catalysed by phosphoglycerate kinase: pgk (D1814_03795).
5-Carboxy-2-pentenoyl-CoA <=> (3S)-3-Hydroxyadipyl-CoA. 5-Carboxy-2-pentenoyl-CoA + H2O <=> (3S)-3-Hydroxyadipyl-CoA (R06942, EC 4.2.1.17). Catalysed by 3-hydroxyacyl-CoA dehydrogenase / enoyl-CoA hydratase / 3-hydroxybutyryl-CoA epimerase: fadJ; 3-hydroxyacyl-CoA dehydrogenase / enoyl-CoA hydratase / 3-hydroxybutyryl-CoA epimerase / enoyl-CoA isomerase: fadB.
(3S)-3-Hydroxyadipyl-CoA <=> 3-Oxoadipyl-CoA. (3S)-3-Hydroxyadipyl-CoA + NAD+ <=> 3-Oxoadipyl-CoA + NADH + H+ (R06941, EC 1.1.1.35). Catalysed by 3-hydroxyacyl-CoA dehydrogenase / enoyl-CoA hydratase / 3-hydroxybutyryl-CoA epimerase: fadJ; 3-hydroxyacyl-CoA dehydrogenase / enoyl-CoA hydratase / 3-hydroxybutyryl-CoA epimerase / enoyl-CoA isomerase: fadB.
3-Oxoadipyl-CoA <=> Succinyl-CoA. Succinyl-CoA + Acetyl-CoA <=> CoA + 3-Oxoadipyl-CoA (R00829, EC 2.3.1.16). Catalysed by acetyl-CoA acyltransferase: fadI, D1814_18945.
Acetate <=> Acetyl-CoA. ATP + Acetate + CoA <=> AMP + Diphosphate + Acetyl-CoA (R00235, EC 6.2.1.1). Catalysed by acetyl-CoA synthetase: acs (D1814_10380).
10-Formyltetrahydrofolate <=> 5,10-Methenyltetrahydrofolate. 5,10-Methenyltetrahydrofolate + H2O <=> 10-Formyltetrahydrofolate + H+ (R01655, EC 3.5.4.9). Catalysed by methylenetetrahydrofolate dehydrogenase (NADP+) / methenyltetrahydrofolate cyclohydrolase: folD (D1814_14020).
5,10-Methenyltetrahydrofolate <=> 5,10-Methylenetetrahydrofolate. 5,10-Methylenetetrahydrofolate + NADP+ <=> 5,10-Methenyltetrahydrofolate + NADPH (R01220, EC 1.5.1.5). Catalysed by methylenetetrahydrofolate dehydrogenase (NADP+) / methenyltetrahydrofolate cyclohydrolase: folD.
L-Aspartate <=> 4-Phospho-L-aspartate. ATP + L-Aspartate <=> ADP + 4-Phospho-L-aspartate (R00480, EC 2.7.2.4). Catalysed by aspartate kinase: lysC (D1814_04170).
4-Phospho-L-aspartate <=> L-Aspartate 4-semialdehyde. L-Aspartate 4-semialdehyde + Orthophosphate + NADP+ <=> 4-Phospho-L-aspartate + NADPH + H+ (R02291, EC 1.2.1.11). Catalysed by aspartate-semialdehyde dehydrogenase: asd (D1814_01525), D1814_15130.
3-Oxopropanoate <=> Acetyl-CoA. 3-Oxopropanoate + CoA + NAD+ <=> Acetyl-CoA + CO2 + NADH + H+ (R00705, EC 1.2.1.18, 1.2.1.27). Catalysed by malonate-semialdehyde dehydrogenase (acetylating) / methylmalonate-semialdehyde dehydrogenase: mmsA (D1814_10635), mmsA (D1814_11240).
3-Oxopropanoate <=> Acetyl-CoA. 3-Oxopropanoate + CoA + NADP+ <=> Acetyl-CoA + CO2 + NADPH + H+ (R00706, EC 1.2.1.18). Catalysed by malonate-semialdehyde dehydrogenase (acetylating) / methylmalonate-semialdehyde dehydrogenase: mmsA.
Nitrite <=> Ammonia. Ammonia + 3 NAD+ + 2 H2O <=> Nitrite + 3 NADH + 3 H+ (R00787, EC 1.7.1.15). Catalysed by nitrite reductase (NADH) small subunit: nirD (D1814_04510).
2-Methylcitrate <=> 2-Methyl-trans-aconitate. 2-Methylcitrate <=> 2-Methyl-trans-aconitate + H2O (R11263, EC 4.2.1.117). Catalysed by 2-methylcitrate dehydratase (2-methyl-trans-aconitate forming): acnD (D1814_12145).
(Z)-But-2-ene-1,2,3-tricarboxylate <=> (2S,3R)-3-Hydroxybutane-1,2,3-tricarboxylate. (2S,3R)-3-Hydroxybutane-1,2,3-tricarboxylate <=> (Z)-But-2-ene-1,2,3-tricarboxylate + H2O (R04425, EC 4.2.1.99). Catalysed by aconitate hydratase A / 2-methylisocitrate dehydratase: acnA.
Pyruvate <=> Phosphoenolpyruvate. ATP + Pyruvate <=> ADP + Phosphoenolpyruvate (R00200, EC 2.7.1.40). Catalysed by pyruvate kinase: pyk (D1814_15540).
Pyruvate <=> Acetyl-CoA. Pyruvate + CoA + NAD+ <=> Acetyl-CoA + CO2 + NADH + H+ (R00209, EC 1.2.1.104). Catalysed by pyruvate dehydrogenase E1 component: aceE (D1814_12810); dihydrolipoyl dehydrogenase: lpdA (D1814_12820).
2-Oxoglutarate <=> Succinyl-CoA. 2-Oxoglutarate + CoA + NAD+ <=> Succinyl-CoA + CO2 + NADH + H+ (R08549, EC 1.2.1.105). Catalysed by 2-oxoglutarate dehydrogenase E1 component: sucA (D1814_17830); dihydrolipoyl dehydrogenase: lpdA.
Uroporphyrinogen III <=> Precorrin 2. 2 S-Adenosyl-L-methionine + Uroporphyrinogen III <=> 2 S-Adenosyl-L-homocysteine + Precorrin 2 (R03194, EC 2.1.1.107). Catalysed by uroporphyrin-III C-methyltransferase / precorrin-2 dehydrogenase / sirohydrochlorin ferrochelatase: cobA (D1814_04500), cobA (D1814_04670).
Precorrin 2 <=> Sirohydrochlorin. Precorrin 2 + NAD+ <=> Sirohydrochlorin + NADH + H+ (R03947, EC 1.3.1.76). Catalysed by uroporphyrin-III C-methyltransferase / precorrin-2 dehydrogenase / sirohydrochlorin ferrochelatase: cobA.
Glutaconyl-1-CoA <=> Crotonoyl-CoA. Glutaconyl-1-CoA <=> Crotonoyl-CoA + CO2 (R03028, EC 1.3.8.6, 7.2.4.5). Catalysed by carboxybiotin decarboxylase: D1814_02565.
D-Lysine <=> 6-Amino-2-oxohexanoate. D-Lysine + 2-Oxo acid <=> 6-Amino-2-oxohexanoate + D-Amino acid (R02851, EC 2.6.1.21). Catalysed by D-alanine transaminase: D1814_16200.
Hydrogen sulfide + O-Acetyl-L-serine <=> Acetate + L-Cysteine. O-Acetyl-L-serine + Hydrogen sulfide <=> L-Cysteine + Acetate (R00897, EC 2.5.1.47). Catalysed by cysteine synthase: D1814_02265.
Homogentisate <=> 4-Maleylacetoacetate. Homogentisate + Oxygen <=> 4-Maleylacetoacetate (R02519, EC 1.13.11.5). Catalysed by homogentisate 1,2-dioxygenase: D1814_00545.
4-Maleylacetoacetate <=> 4-Fumarylacetoacetate (R03181, EC 5.2.1.2). Catalysed by maleylacetoacetate isomerase: maiA (D1814_02500).
S-Formylglutathione <=> Formate. S-Formylglutathione + H2O <=> Formate + Glutathione (R00527, EC 3.1.2.12). Catalysed by S-formylglutathione hydrolase: fghA (D1814_10850).
3-Hydroxypimeloyl-CoA <=> 3-Oxopimeloyl-CoA. 3-Hydroxypimeloyl-CoA + NAD+ <=> 3-Oxopimeloyl-CoA + NADH + H+ (R05305, EC 1.1.1.35). Catalysed by 3-hydroxyacyl-CoA dehydrogenase / enoyl-CoA hydratase / 3-hydroxybutyryl-CoA epimerase: fadJ; 3-hydroxyacyl-CoA dehydrogenase / enoyl-CoA hydratase / 3-hydroxybutyryl-CoA epimerase / enoyl-CoA isomerase: fadB.
3-Oxopimeloyl-CoA <=> Glutaryl-CoA. 3-Oxopimeloyl-CoA + CoA <=> Glutaryl-CoA + Acetyl-CoA (R05586, EC 2.3.1.16). Catalysed by acetyl-CoA acyltransferase: fadI, D1814_18945.
5-Hydroxyisourate <=> 5-Hydroxy-2-oxo-4-ureido-2,5-dihydro-1H-imidazole-5-carboxylate. 5-Hydroxyisourate + H2O <=> 5-Hydroxy-2-oxo-4-ureido-2,5-dihydro-1H-imidazole-5-carboxylate (R06601, EC 3.5.2.17). Catalysed by 5-hydroxyisourate hydrolase: uraH (D1814_00445).
(S)-Allantoin <=> Allantoate. (S)-Allantoin + H2O <=> Allantoate (R02425, EC 3.5.2.5). Catalysed by allantoinase: puuE (D1814_00415).
3'-Phosphoadenylyl sulfate <=> Adenylyl sulfate. 3'-Phosphoadenylyl sulfate + H2O <=> Adenylyl sulfate + Orthophosphate (R00508, EC 3.1.3.7). Catalysed by 3'(2'), 5'-bisphosphate nucleotidase: cysQ (D1814_01945), cysQ (D1814_08145).
Thiosulfate <=> Sulfite. Thiosulfate + Cyanide ion <=> Sulfite + Thiocyanate (R01931, EC 2.8.1.1). Catalysed by thiosulfate sulfurtransferase: glpE (D1814_07230).
D-Glucose 1-phosphate <=> UDP-glucose. UTP + D-Glucose 1-phosphate <=> Diphosphate + UDP-glucose (R00289, EC 2.7.7.9). Catalysed by UTP--glucose-1-phosphate uridylyltransferase: galU (D1814_03265).
O-Phospho-L-serine <=> L-Serine. O-Phospho-L-serine + H2O <=> L-Serine + Orthophosphate (R00582, EC 3.1.3.3). Catalysed by phosphoserine phosphatase: serB (D1814_14325).
Ethanol <=> Acetaldehyde. Ethanol + NADP+ <=> Acetaldehyde + NADPH + H+ (R00746, EC 1.1.1.2). Catalysed by alcohol dehydrogenase (NADP+): D1814_09015; alcohol/geraniol dehydrogenase (NADP+): D1814_00750.
Butanoyl-CoA <=> Crotonoyl-CoA. Butanoyl-CoA + NAD+ <=> Crotonoyl-CoA + NADH + H+ (R01171, EC 1.3.1.44). Catalysed by enoyl-[acyl-carrier protein] reductase / trans-2-enoyl-CoA reductase (NAD+): D1814_10530.
L-Homoserine <=> O-Succinyl-L-homoserine. Succinyl-CoA + L-Homoserine <=> CoA + O-Succinyl-L-homoserine (R01777, EC 2.3.1.46). Catalysed by homoserine O-acetyltransferase/O-succinyltransferase: D1814_01020.
6-Hydroxyhexanoic acid <=> Adipate semialdehyde. 6-Hydroxyhexanoic acid + NADP+ <=> Adipate semialdehyde + NADPH + H+ (R05231, EC 1.1.1.2). Catalysed by alcohol dehydrogenase (NADP+): D1814_09015.
meso-2,6-Diaminoheptanedioate <=> L-Lysine. meso-2,6-Diaminoheptanedioate <=> L-Lysine + CO2 (R00451, EC 4.1.1.20). Catalysed by diaminopimelate decarboxylase: lysA (D1814_06570).
Geraniol <=> Geranial. Geraniol + NADP+ <=> Geranial + NADPH + H+ (R03581, EC 1.1.1.183). Catalysed by alcohol/geraniol dehydrogenase (NADP+): D1814_00750.
7-Methyl-3-oxo-6-octenoyl-CoA <=> 5-Methylhex-4-enoyl-CoA + Acetyl-CoA. 7-Methyl-3-oxo-6-octenoyl-CoA + CoA <=> 5-Methylhex-4-enoyl-CoA + Acetyl-CoA (R08091, EC 2.3.1.16). Catalysed by acetyl-CoA acyltransferase: fadI, D1814_18945.
(2E)-5-Methylhexa-2,4-dienoyl-CoA <=> 3-Hydroxy-5-methylhex-4-enoyl-CoA. (2E)-5-Methylhexa-2,4-dienoyl-CoA + H2O <=> 3-Hydroxy-5-methylhex-4-enoyl-CoA (R08093, EC 4.2.1.17). Catalysed by 3-hydroxyacyl-CoA dehydrogenase / enoyl-CoA hydratase / 3-hydroxybutyryl-CoA epimerase: fadJ; 3-hydroxyacyl-CoA dehydrogenase / enoyl-CoA hydratase / 3-hydroxybutyryl-CoA epimerase / enoyl-CoA isomerase: fadB.
3-Hydroxy-5-methylhex-4-enoyl-CoA <=> 5-Methyl-3-oxo-4-hexenoyl-CoA. 3-Hydroxy-5-methylhex-4-enoyl-CoA + NAD+ <=> 5-Methyl-3-oxo-4-hexenoyl-CoA + NADH + H+ (R08094, EC 1.1.1.35). Catalysed by 3-hydroxyacyl-CoA dehydrogenase / enoyl-CoA hydratase / 3-hydroxybutyryl-CoA epimerase: fadJ; 3-hydroxyacyl-CoA dehydrogenase / enoyl-CoA hydratase / 3-hydroxybutyryl-CoA epimerase / enoyl-CoA isomerase: fadB.
5-Methyl-3-oxo-4-hexenoyl-CoA <=> 3-Methylcrotonyl-CoA. 5-Methyl-3-oxo-4-hexenoyl-CoA + CoA <=> 3-Methylcrotonyl-CoA + Acetyl-CoA (R08095, EC 2.3.1.16). Catalysed by acetyl-CoA acyltransferase: fadI, D1814_18945.
Protoanemonin <=> cis-Acetylacrylate. Protoanemonin + H2O <=> cis-Acetylacrylate (R05510, EC 3.1.1.45). Catalysed by carboxymethylenebutenolidase: D1814_13245.
2,3,4,5-Tetrahydrodipicolinate <=> N-Succinyl-2-L-amino-6-oxoheptanedioate. Succinyl-CoA + 2,3,4,5-Tetrahydrodipicolinate + H2O <=> CoA + N-Succinyl-2-L-amino-6-oxoheptanedioate (R04365, EC 2.3.1.117). Catalysed by 2,3,4,5-tetrahydropyridine-2,6-dicarboxylate N-succinyltransferase: dapD (D1814_03180).
cis-4-Carboxymethylenebut-2-en-4-olide <=> 2-Maleylacetate. cis-4-Carboxymethylenebut-2-en-4-olide + H2O <=> 2-Maleylacetate (R03893, EC 3.1.1.45). Catalysed by carboxymethylenebutenolidase: D1814_13245.
Ethanol <=> Acetaldehyde. Ethanol + 2 Ferricytochrome c <=> 2 Ferrocytochrome c + Acetaldehyde + 2 H+ (R05198, EC 1.1.2.8). Catalysed by alcohol dehydrogenase (cytochrome c): D1814_02280.
2-Chloroethanol <=> Chloroacetaldehyde. 2-Chloroethanol + 2 Ferricytochrome c <=> Chloroacetaldehyde + 2 Ferrocytochrome c + 2 H+ (R05285, EC 1.1.2.8). Catalysed by alcohol dehydrogenase (cytochrome c): D1814_02280.
Benzoylacetyl-CoA <=> Benzoyl-CoA. Benzoylacetyl-CoA + CoA <=> Benzoyl-CoA + Acetyl-CoA (R05506, EC 2.3.1.16). Catalysed by acetyl-CoA acyltransferase: fadI, D1814_18945.
cis-2-Chloro-4-carboxymethylenebut-2-en-1,4-olide <=> 2-Chloromaleylacetate. cis-2-Chloro-4-carboxymethylenebut-2-en-1,4-olide + H2O <=> 2-Chloromaleylacetate (R05511, EC 3.1.1.45). Catalysed by carboxymethylenebutenolidase: D1814_13245.
trans-4-Carboxymethylenebut-2-en-4-olide <=> 2-Maleylacetate. trans-4-Carboxymethylenebut-2-en-4-olide + H2O <=> 2-Maleylacetate (R06838, EC 3.1.1.45). Catalysed by carboxymethylenebutenolidase: D1814_13245.
2,5-Dichloro-carboxymethylenebut-2-en-4-olide <=> 2,5-Dichloro-4-oxohex-2-enedioate. 2,5-Dichloro-carboxymethylenebut-2-en-4-olide + H2O <=> 2,5-Dichloro-4-oxohex-2-enedioate (R06835, EC 3.1.1.45). Catalysed by carboxymethylenebutenolidase: D1814_13245.
Nerol <=> cis-Citral. Nerol + NADP+ <=> cis-Citral + NADPH + H+ (R08083, EC 1.1.1.183). Catalysed by alcohol/geraniol dehydrogenase (NADP+): D1814_00750.
5-Fluoromuconolactone <=> 2-Maleylacetate. 5-Fluoromuconolactone + H2O <=> 2-Maleylacetate + Hydrofluoric acid (R08120, EC 3.1.1.45). Catalysed by carboxymethylenebutenolidase: D1814_13245.
4-Fluoromuconolactone <=> 2-Maleylacetate. 4-Fluoromuconolactone + H2O <=> 2-Maleylacetate + Hydrofluoric acid (R08121, EC 3.1.1.45). Catalysed by carboxymethylenebutenolidase: D1814_13245.
2,3,5-Trichlorodienelactone <=> 2,3,5-Trichloromaleylacetate. 2,3,5-Trichlorodienelactone + H2O <=> 2,3,5-Trichloromaleylacetate (R09136, EC 3.1.1.45). Catalysed by carboxymethylenebutenolidase: D1814_13245.
3-Chloro-2-methyldienelactone <=> 3-Chloro-2-methylmaleylacetate. 3-Chloro-2-methyldienelactone + H2O <=> 3-Chloro-2-methylmaleylacetate (R09220, EC 3.1.1.45). Catalysed by carboxymethylenebutenolidase: D1814_13245.
2-Chloro-5-methyl-cis-dienelactone <=> 2-Chloro-5-methylmaleylacetate. 2-Chloro-5-methyl-cis-dienelactone + H2O <=> 2-Chloro-5-methylmaleylacetate (R09222, EC 3.1.1.45). Catalysed by carboxymethylenebutenolidase: D1814_13245.
3,24-Dioxocholest-4-en-26-oyl-CoA <=> 3-Oxochol-4-en-24-oyl-CoA. 3,24-Dioxocholest-4-en-26-oyl-CoA + CoA <=> 3-Oxochol-4-en-24-oyl-CoA + Propanoyl-CoA (R13467, EC 2.3.1.16). Catalysed by acetyl-CoA acyltransferase: fadI, D1814_18945.
3,22-Dioxochol-4-en-24-oyl-CoA <=> 3-Oxopregnene-20-carboxyl-CoA. 3,22-Dioxochol-4-en-24-oyl-CoA + CoA <=> 3-Oxopregnene-20-carboxyl-CoA + Acetyl-CoA (R13471, EC 2.3.1.16). Catalysed by acetyl-CoA acyltransferase: fadI, D1814_18945.
3-[(3aS,4S,5R,7aS)-5-Hydroxy-7a-methyl-1-oxooctahydro-1H-inden-4-yl]-3-oxopropanoyl-CoA <=> (3aS,4S,5R,7aS)-5-Hydroxy-7a-methyl-1-oxooctahydro-1H-indene-4-carboxyl-CoA + Acetyl-CoA. 3-[(3aS,4S,5R,7aS)-5-Hydroxy-7a-methyl-1-oxooctahydro-1H-inden-4-yl]-3-oxopropanoyl-CoA + CoA <=> (3aS,4S,5R,7aS)-5-Hydroxy-7a-methyl-1-oxooctahydro-1H-indene-4-carboxyl-CoA + Acetyl-CoA (R13479, EC 2.3.1.16). Catalysed by acetyl-CoA acyltransferase: fadI, D1814_18945.
9-Carboxy-6-methyl-3,7-dioxononanoyl-CoA <=> 7-Carboxy-4-methyl-5-oxoheptanoyl-CoA. 9-Carboxy-6-methyl-3,7-dioxononanoyl-CoA + CoA <=> 7-Carboxy-4-methyl-5-oxoheptanoyl-CoA + Acetyl-CoA (R13483, EC 2.3.1.16). Catalysed by acetyl-CoA acyltransferase: fadI, D1814_18945.

## Modules complete in this genome
Pentose phosphate pathway, oxidative phase, glucose-6P => ribulose-5P (M00006)
Pentose phosphate pathway, non-oxidative phase, fructose-6P => ribose-5P (M00007)
Entner-Doudoroff pathway, glucose-6P => glyceraldehyde-3P + pyruvate (M00008)
Assimilatory sulfate reduction, sulfate => H2S (M00176)
